1249656.3 (emmamglass/PATHGENN): Glycerophospholipid metabolism
Organism: Ehrlichia chaffeensis str. Wakulla
8 reactions and 9 genes.
The model file names no subsystems; reactions are grouped by the subsystem or pathway that their identifiers have in BiGG, VMH, KEGG or MetaCyc, so a group may be only a fragment of its pathway.
The model names genes by KEGG entries, such as echj:ECHJAX_0364. These are probably homologs, not this organism's own genes.

- ps_BS + H+ ⇌ Phosphatidylethanolamine + CO2 in the cytosol. Phsophatidyl-L-serine carboxy-lyase (EC 4.1.1.65), encoded by echj:ECHJAX_0364 or lbj:LBJ_1632 or laj:A0128_11655.
- Glycerol-3-phosphate + NAD ⇌ NADH + H+ + Glycerone-phosphate in the cytosol. 1.1.1.8-RXN (EC 1.1.1.94), encoded by ech:ECH_0340.
- NADP + Glycerol-3-phosphate ⇌ NADPH + H+ + Glycerone-phosphate in the cytosol. Glycerol-3-Phosphate Dehydrogenase (Nad(P)+)-(Nadp) (EC 1.1.1.94), encoded by ech:ECH_0340.
- DL-Glyceryl 1-phosphate + NAD ⇌ NADH + H+ + Glycerone-phosphate in the cytosol. Sn-Glycerol-1-Phosphate:Nad 2-Oxidoreductase (EC 1.1.1.261), encoded by ech:ECH_1084.
- NADP + DL-Glyceryl 1-phosphate ⇌ NADPH + H+ + Glycerone-phosphate in the cytosol. Sn-Glycerol-1-Phosphate:Nadp 2-Oxidoreductase (EC 1.1.1.261), encoded by ech:ECH_1084.
- Phosphatidylglycerophosphate + H2O ⇌ Phosphate + Phosphatidylglycerol in the cytosol. Phosphatidylglycerophosphate phosphohydrolase (EC 3.1.3.27), encoded by bpsi:IX83_03475 or ech:ECH_0905.
- CDP-diacylglycerol + Phosphatidylglycerol ⇌ Cardiolipin + CMP + H+ in the cytosol. Cdp-Diacylglycerol:Phosphatidylglycerol 3-Phosphatidyltransferase (EC 2.7.8.-), encoded by echa:ECHHL_0098.
- 1,2-diacyl-sn-glycerol 3-phosphate + CTP ⇌ PPi + CDP-diacylglycerol in the cytosol. CTP:phosphatidate cytidyltransferase (EC 2.7.7.41), encoded by echa:ECHHL_0224.

Genes: echj:ECHJAX_0364, lbj:LBJ_1632, laj:A0128_11655, ech:ECH_0340, echa:ECHHL_0098, bpsi:IX83_03475, ech:ECH_0905, ech:ECH_1084, echa:ECHHL_0224